Cell wall biosynthesis in Escherichia coli P0304816 14
Subsystem of AGORA2 Escherichia coli P0304816 14, a genome-scale metabolic model of Escherichia coli P0304816 14, version 2.01. It holds 36 reactions and 23 genes.

reaction | equation | compartment | EC | gene rule | PMID
ETHAAL: Ethanolamine ammonia-lyase | Ethanolamine → Acetaldehyde + Ammonium | cytosol | 4.3.1.7 | ECP030481614_RS09910 or ECP030481614_RS09915 | -
G1PACT: glucosamine-1-phosphate N-acetyltransferase | Acetyl-CoA + D-Glucosamine 1-phosphate → N-Acetyl-D-glucosamine 1-phosphate + CoA + H+ | cytosol | 2.3.1.157 | 1116190.3.4330_5_4.peg | -
GLNSP1: glutamine synthetase (uaaAgld) | ATP + Ammonium + Undecaprenyl-diphospho-N-acetylmuramoyl-(N-acetylglucosamine)-L-alanyl-D-glutamyl-L-lysyl-D-alanyl-D-alanine → ADP + H+ + phosphate + Undecaprenyl-diphospho-N-acetylmuramoyl-(N-acetylglucosamine)-L-alanyl-D-glutaminyl-L-lysyl-D-alanyl-D-alanine | cytosol | 6.3.1.2 | ECP030481614_RS02920 | -
HBCD: 3-hydroxybutyryl-CoA dehydrogenase | 3-hydroxyadipyl-CoA + NAD+ → 2 H+ + NADH + 3-Oxoadipyl-CoA | cytosol | 1.1.1.157 | - | -
HDG3PACT: Hexadecanoyl(palmitoyl)-glycerol-3-phosphate O-acyltransferase | Glycerol 3-phosphate + fa6coa,Iso-C16:0 CoA Isohexadecanoyl-CoA ⇌ 1-hexadecanoyl-sn-glycerol 3-phosphate + CoA | cytosol | - | ECP030481614_RS02065 or (ECP030481614_RS16555 and ECP030481614_RS06690) | -
PGAMT: phosphoglucosamine mutase | D-Glucosamine 1-phosphate ⇌ D-Glucosamine 6-phosphate | cytosol | 5.4.2.10 | 1116190.3.3800_3.peg | -
SGAT: Stearoyl-glycerol-3-phosphate O-acyltransferase | Glycerol 3-phosphate + Stearoyl-CoA (n-C18:0CoA) → 1-octadecanoyl-sn-glycerol 3-phosphate + CoA | cytosol | - | ECP030481614_RS02065 or (ECP030481614_RS16555 and ECP030481614_RS06690) | -
TDG3PACT: Tetradecanoyl-CoA(myristoyl)-glycerol-3-phosphate O-acyltransferase | Glycerol 3-phosphate + Tetradecanoyl-CoA (n-C14:0CoA) ⇌ 1-tetradecanoyl-sn-glycerol 3-phosphate + CoA | cytosol | - | ECP030481614_RS02065 or (ECP030481614_RS06690 and ECP030481614_RS16555) | -
TDPAGTA: dTDP-4-amino-4,6-dideoxy-D-glucose transaminase | dTDP-4-dehydro-6-deoxy-alpha-D-glucose(2-) + L-glutamate → 2-Oxoglutarate + dTDP-4-amino-4,6-dideoxy-D-galactose | cytosol | 2.6.1.59 | ECP030481614_RS03375 | -
TDPADGAT: dTDP-4-amino-4,6-dideoxy-D-glucose acetyltransferase | Acetyl-CoA + dTDP-4-amino-4,6-dideoxy-D-galactose → CoA + dTDP-4-acetamido-4,6-dideoxy-D-galactose + H+ | cytosol | 2.3.1.210 | ECP030481614_RS03380 | -
TDPDRE: DTDP-4-Dehydrorhamnose 3, 5-Epimerase | dTDP-4-dehydro-6-deoxy-alpha-D-glucose(2-) → dTDP-4-dehydro-6-deoxy-L-mannose(2-) | cytosol | 5.1.3.13 | ECP030481614_RS11745 | -
TECA5S140: myristoyl-lipoteichoic acid synthesis (n=24), linked, N-acetylglucosamine substituted | Myristoyllipoteichoic acid (n=24), linked, unsubstituted + 24 UDP-N-acetyl-alpha-D-glucosamine(2-) ⇌ 24 H+ + Myristoyllipoteichoic acid (n=24), linked, N-acetyl-D-glucosamine + 24 UDP | cytosol | 2.7.8.- | ECP030481614_RS03410 | -
TECA5S160: palmitoyl-lipoteichoic acid synthesis (n=24), linked, N-acetylglucosamine substituted | Palmitoyllipoteichoic acid (n=24), linked, unsubstituted + 24 UDP-N-acetyl-alpha-D-glucosamine(2-) ⇌ 24 H+ + Palmitoyllipoteichoic acid (n=24), linked, N-acetyl-D-glucosamine + 24 UDP | cytosol | 2.7.8.- | ECP030481614_RS03410 | -
TECA5S180: stearoyl-lipoteichoic acid synthesis (n=24), linked, N-acetylglucosamine substituted | Stearoyllipoteichoic acid (n=24), linked, unsubstituted + 24 UDP-N-acetyl-alpha-D-glucosamine(2-) ⇌ 24 H+ + Stearoyllipoteichoic acid (n=24), linked, N-acetyl-D-glucosamine + 24 UDP | cytosol | 2.7.8.- | ECP030481614_RS03410 | -
TECA5SAI15: anteisopentadecanoyl-lipoteichoic acid synthesis (n=24), linked, N-acetylglucosamine substituted | Anteisopentadecanoyllipoteichoic acid (n=24), linked, unsubstituted + 24 UDP-N-acetyl-alpha-D-glucosamine(2-) ⇌ Anteisopentadecanoyllipoteichoic acid (n=24), linked, N-acetyl-D-glucosamine + 24 H+ + 24 UDP | cytosol | 2.7.8.- | ECP030481614_RS03410 | -
TECA5SAI17: anteisoheptadecanoyl-lipoteichoic acid synthesis (n=24), linked, N-acetylglucosamine substituted | Anteisoheptadecanoyllipoteichoic acid (n=24), linked, unsubstituted + 24 UDP-N-acetyl-alpha-D-glucosamine(2-) ⇌ Anteisoheptadecanoyllipoteichoic acid (n=24), linked, N-acetyl-D-glucosamine + 24 H+ + 24 UDP | cytosol | 2.7.8.- | ECP030481614_RS03410 | -
TECA5SI14: isotetradecanoyl-lipoteichoic acid synthesis (n=24), linked, N-acetylglucosamine substituted | Isotetradecanoyllipoteichoic acid (n=24), linked, unsubstituted + 24 UDP-N-acetyl-alpha-D-glucosamine(2-) ⇌ 24 H+ + Isotetradecanoyllipoteichoic acid (n=24), linked, N-acetyl-D-glucosamine + 24 UDP | cytosol | 2.7.8.- | ECP030481614_RS03410 | -
TECA5SI15: isopentadecanoyl-lipoteichoic acid synthesis (n=24), linked, N-acetylglucosamine substituted | Isopentadecanoyllipoteichoic acid (n=24), linked, unsubstituted + 24 UDP-N-acetyl-alpha-D-glucosamine(2-) ⇌ 24 H+ + Isopentadecanoyllipoteichoic acid (n=24), linked, N-acetyl-D-glucosamine + 24 UDP | cytosol | 2.7.8.- | ECP030481614_RS03410 | -
TECA5SI16: isohexadecanoyl-lipoteichoic acid synthesis (n=24), linked, N-acetylglucosamine substituted | Isohexadecanoyllipoteichoic acid (n=24), linked, unsubstituted + 24 UDP-N-acetyl-alpha-D-glucosamine(2-) ⇌ 24 H+ + Isohexadecanoyllipoteichoic acid (n=24), linked, N-acetyl-D-glucosamine + 24 UDP | cytosol | 2.7.8.- | ECP030481614_RS03410 | -
TECA5SI17: isoheptadecanoyl-lipoteichoic acid synthesis (n=24), linked, N-acetylglucosamine substituted | Isoheptadecanoyllipoteichoic acid (n=24), linked, unsubstituted + 24 UDP-N-acetyl-alpha-D-glucosamine(2-) ⇌ 24 H+ + Isoheptadecanoyllipoteichoic acid (n=24), linked, N-acetyl-D-glucosamine + 24 UDP | cytosol | 2.7.8.- | ECP030481614_RS03410 | -
UAPGR: UDP-N-acetylenolpyruvoylglucosamine reductase | H+ + NADPH + UDP-N-acetyl-3-O-(1-carboxyvinyl)-D-glucosamine → NADP+ + UDP-N-acetylmuramate | cytosol | 1.1.1.158 | ECP030481614_RS05650 | -
UAMAS: UDP-N-acetylmuramoyl-L-alanine synthetase | L-alanine + ATP + UDP-N-acetylmuramate → ADP + H+ + phosphate + UDP-N-acetylmuramoyl-L-alanine | cytosol | 6.3.2.8 | ECP030481614_RS21945 | -
UAMAGS: UDP-N-acetylmuramoyl-L-alanyl-D-glutamate synthetase | ATP + D-Glutamate + UDP-N-acetylmuramoyl-L-alanine → ADP + H+ + phosphate + UDP-N-acetylmuramoyl-L-alanyl-D-glutamate | cytosol | 6.3.2.9 | ECP030481614_RS21960 | -
UAAGDS: UDP-N-acetylmuramoyl-L-alanyl-D-glutamyl-meso-2,6-diaminopimelate synthetase | meso-2,6-Diaminoheptanedioate + ATP + UDP-N-acetylmuramoyl-L-alanyl-D-glutamate → ADP + H+ + phosphate + UDP-N-acetylmuramoyl-L-alanyl-D-gamma-glutamyl-meso-2,6-diaminopimelate | cytosol | 6.3.2.13 | ECP030481614_RS21975 | -
UGMDDS: UDP-N-acetylmuramoyl-L-alanyl-D-glutamyl-meso-2,6-diaminopimeloyl-D-alanyl-D-alanine synthetase | D-Alanyl-D-alanine + ATP + UDP-N-acetylmuramoyl-L-alanyl-D-gamma-glutamyl-meso-2,6-diaminopimelate → ADP + H+ + phosphate + UDP-N-acetylmuramoyl-L-alanyl-D-glutamyl-meso-2,6-diaminopimeloyl-D-alanyl-D-alanine | cytosol | 6.3.2.15 | - | -
PAPPT3: phospho-N-acetylmuramoyl-pentapeptide-transferase (meso-2,6-diaminopimelate) | Undecaprenyl phosphate + UDP-N-acetylmuramoyl-L-alanyl-D-glutamyl-meso-2,6-diaminopimeloyl-D-alanyl-D-alanine → Undecaprenyl-diphospho-N-acetylmuramoyl-L-alanyl-D-glutamyl-meso-2,6-diaminopimeloyl-D-alanyl-D-alanine + UMP | cytosol | 2.7.8.13 | ECP030481614_RS21965 | -
UAGPT3: UDP-N-acetylglucosamine-N-acetylmuramyl-(pentapeptide)pyrophosphoryl-undecaprenol N-acetylglucosamine transferase | UDP-N-acetyl-alpha-D-glucosamine(2-) + Undecaprenyl-diphospho-N-acetylmuramoyl-L-alanyl-D-glutamyl-meso-2,6-diaminopimeloyl-D-alanyl-D-alanine → H+ + Undecaprenyl-diphospho-N-acetylmuramoyl-(N-acetylglucosamine)-L-ala-D-glu-meso-2,6-diaminopimeloyl-D-ala-D-ala + UDP | cytosol | 2.4.1.227 | ECP030481614_RS21950 | -
GLNSP3: glutamine synthetase (uaagmda) | ATP + Ammonium + Undecaprenyl-diphospho-N-acetylmuramoyl-(N-acetylglucosamine)-L-ala-D-glu-meso-2,6-diaminopimeloyl-D-ala-D-ala → ADP + H+ + phosphate + Undecaprenyl-diphospho-N-acetylmuramoyl-(N-acetylglucosamine)-L-alanyl-D-glutaminyl-meso-2,6-diaminopimeloyl-D-alanyl-D-alanine | cytosol | 6.3.1.2 | ECP030481614_RS02920 | -
PEPGLY: Peptidoglycan subunit synthesis | Peptidoglycan polymer (n-1 subunits) + H+ + Undecaprenyl-diphospho-N-acetylmuramoyl-(N-acetylglucosamine)-L-ala-D-glu-meso-2,6-diaminopimeloyl-D-ala-D-ala → Peptidoglycan polymer (n subunits) + CO2 + Undecaprenyl diphosphate | cytosol | - | ECP030481614_RS05325 or ECP030481614_RS21670 | -
UDCPDP: undecaprenyl-diphosphatase | H2O + Undecaprenyl diphosphate → H+ + phosphate + Undecaprenyl phosphate | cytosol | 3.6.1.27 | ECP030481614_RS06700 | -
ACGAMT: UDP-N-acetylglucosamine:undecaprenylphosphate N-acetylglucosamine -1-phosphate transferase | UDP-N-acetyl-alpha-D-glucosamine(2-) + Undecaprenyl phosphate → UMP + Undecaprenyl diphospho N-acetyl-glucosamine | cytosol | 2.7.8.33 | ECP030481614_RS03410 | -
PAPPT2: phospho-N-acetylmuramoyl-pentapeptide-transferase (gamma-glutamate) | UDP-N-acetylmuramoyl-L-alanyl-gamma-D-glutamyl-L-lysyl-D-alanyl-D-alanine + Undecaprenyl phosphate → Undecaprenyl-diphospho-N-acetylmuramoyl-L-alanyl-gamma-D-glutamyl-L-lysyl-D-alanyl-D-alanine + UMP | cytosol | 2.7.8.13 | ECP030481614_RS21965 | -
UAGPT2: UDP-N-acetylglucosamine-N-acetylmuramyl-(pentapeptide)pyrophosphoryl-undecaprenol N-acetylglucosamine transferase | Undecaprenyl-diphospho-N-acetylmuramoyl-L-alanyl-gamma-D-glutamyl-L-lysyl-D-alanyl-D-alanine + UDP-N-acetyl-alpha-D-glucosamine(2-) → H+ + Undecaprenyl-diphospho-N-acetylmuramoyl-(N-acetylglucosamine)-L-alanyl-gamma-D-glutamyl-L-lysyl-D-alanyl-D-alanine + UDP | cytosol | 2.4.1.227 | ECP030481614_RS21950 | -
GLNSP2: glutamine synthetase (uaaGgla) | ATP + Ammonium + Undecaprenyl-diphospho-N-acetylmuramoyl-(N-acetylglucosamine)-L-alanyl-gamma-D-glutamyl-L-lysyl-D-alanyl-D-alanine → ADP + H+ + phosphate + Undecaprenyl-diphospho-N-acetylmuramoyl-(N-acetylglucosamine)-L-alanyl-D-isoglutaminyl-L-lysyl-D-alanyl-D-alanine | cytosol | 6.3.1.2 | ECP030481614_RS02920 | -
UDCPDPS: Undecaprenyl diphosphate synthase | Farnesyl diphosphate + 8 Isopentenyl diphosphate → 8 Diphosphate + Undecaprenyl diphosphate | cytosol | 2.5.1.31 | ECP030481614_RS21555 | -
URFGTT | 2-Octaprenyl-6-methoxy-1,4-benzoquinone + S-Adenosyl-L-methionine → 2-Octaprenyl-3-methyl-6-methoxy-1,4-benzoquinone + S-Adenosyl-L-homocysteine + H+ | cytosol | 2.1.1.- | 1116190.3.4427_13.peg | -

Genes: ECP030481614_RS03410, ECP030481614_RS09910, ECP030481614_RS09915, 1116190.3.4330_5_4.peg, ECP030481614_RS02920, ECP030481614_RS02065, ECP030481614_RS16555, ECP030481614_RS06690, ECP030481614_RS21965, ECP030481614_RS05325, ECP030481614_RS21670, 1116190.3.3800_3.peg, ECP030481614_RS03380, ECP030481614_RS03375, ECP030481614_RS11745, ECP030481614_RS21975, ECP030481614_RS21950, ECP030481614_RS21960, ECP030481614_RS21945, ECP030481614_RS05650, ECP030481614_RS06700, ECP030481614_RS21555, 1116190.3.4427_13.peg